AGORA2 Escherichia coli 90 0039: Glycolysis/gluconeogenesis
Organism: Escherichia coli 90 0039
38 reactions and 63 genes.

1. 6-phospho-beta-glucosidase, EC 3.2.1.86
   H2O + Salicin 6-phosphate → 2-(Hydroxymethyl)phenol + D-Glucose 6-phosphate  (cytosol)
   Genes: BC82_RS08555 or WP_000110348.1 or WP_001301828.1 or WP_000078748.1
   MetaNetX MNXR68225

2. alpha-D-Glucose 6-phosphate ketol-isomerase, EC 5.3.1.9
   D-Glucose 6-phosphate ⇌ beta-D-glucose 6-phosphate  (cytosol)
   Genes: WP_000789986.1 or BC82_RS02910
   MetaNetX MNXR69084

3. beta-D-Glucose 6-phosphate ketol-isomerase, EC 5.3.1.9
   beta-D-glucose 6-phosphate ⇌ D-Fructose 6-phosphate  (cytosol)
   Genes: BC82_RS02910 or WP_000789986.1
   MetaNetX MNXR82946

4. Phosphofructokinase, EC 2.7.1.11
   ATP + D-Fructose 6-phosphate → ADP + D-Fructose 1,6-bisphosphate + H+  (cytosol)
   Genes: 1005401.3.2149_23.peg or 1005401.3.4690_22.peg
   MetaNetX MNXR102507

5. Fructose-Bisphosphate Aldolase, EC 4.1.2.13
   D-Fructose 1,6-bisphosphate ⇌ Dihydroxyacetone phosphate + Glyceraldehyde 3-phosphate  (cytosol)
   Genes: 1005401.3.2664_4.peg or 1005401.3.3604_5.peg or 1005401.3.4187_5.peg
   Rhea 14732; KEGG R01068; MetaNetX MNXR99459

6. Triose-Phosphate Isomerase, EC 5.3.1.1
   Dihydroxyacetone phosphate ⇌ Glyceraldehyde 3-phosphate  (cytosol)
   Genes: 1005401.3.4693_45.peg
   KEGG R01015; MetaNetX MNXR104918

7. Glyceraldehyde-3-Phosphate Dehydrogenase, EC 1.2.1.12, 1.2.1.59
   Glyceraldehyde 3-phosphate + NAD+ + phosphate ⇌ 3-Phospho-D-glyceroyl phosphate + H+ + NADH  (cytosol)
   Rhea 10303; KEGG R01061; MetaNetX MNXR100040

8. Acylphosphatase, EC 3.6.1.7
   3-Phospho-D-glyceroyl phosphate + H2O → 3-Phospho-D-glycerate + H+ + phosphate  (cytosol)
   Genes: BC82_RS20125
   KEGG R01515; MetaNetX MNXR95410

9. Phosphoglycerate Kinase, EC 2.7.2.3
   3-Phospho-D-glycerate + ATP ⇌ 3-Phospho-D-glyceroyl phosphate + ADP  (cytosol)
   Genes: 1005401.3.3605_30.peg
   Rhea 14804; KEGG R01512; MetaNetX MNXR102538

10. Diphosphoglyceromutase, EC 5.4.2.4
   3-Phospho-D-glyceroyl phosphate ⇌ 2,3-bisphosphonato-D-glycerate(5-) + H+  (cytosol)
   Genes: BC82_RS13075 or BC82_RS13165
   MetaNetX MNXR97765

11. Phosphoglycerate Mutase, EC 5.4.2.1, 5.4.2.11, 5.4.2.12
   D-Glycerate 2-phosphate ⇌ 3-Phospho-D-glycerate  (cytosol)
   Genes: 1005401.3.4342_34.peg or 1005401.3.5192_33.peg or 1005401.3.812_33.peg
   Rhea 15904; KEGG R01518; MetaNetX MNXR102547

12. Fructose-Bisphosphatase, EC 3.1.3.11
   D-Fructose 1,6-bisphosphate + H2O → D-Fructose 6-phosphate + phosphate  (cytosol)
   Genes: 1005401.3.3614_10.peg or 1005401.3.4699_10.peg or 1005401.3.5036_8.peg
   MetaNetX MNXR99465

13. Glucose-6-Phosphate Isomerase, EC 5.3.1.9
   D-Glucose 6-phosphate ⇌ D-Fructose 6-phosphate  (cytosol)
   Genes: 1005401.3.4803_27.peg
   MetaNetX MNXR102535

14. phosphoglucomutase, EC 5.4.2.2
   beta D-Glucose 1-phosphate ⇌ beta-D-glucose 6-phosphate  (cytosol)
   Genes: (BC82_RS17055 or WP_000775783.1) or (WP_000775783.1 or BC82_RS17055)
   MetaNetX MNXR6562

15. Phosphoglucomutase, EC 5.4.2.2, 5.4.2.5, 5.4.2.8
   D-Glucose 1-phosphate ⇌ D-Glucose 6-phosphate  (cytosol)
   Genes: BC82_RS21750 or (BC82_RS17055 or WP_000775783.1)
   KEGG R08639; MetaNetX MNXR102548

16. Salicin 6 phosphate glucohydrolase, EC 3.2.1.86
   H2O + Salicin 6-phosphate → 2-(Hydroxymethyl)phenol + beta-D-glucose 6-phosphate  (cytosol)
   Genes: BC82_RS09530 or (BC82_RS08555 or WP_001301828.1 or WP_000110348.1 or WP_000078748.1) or (WP_000078748.1 or WP_000110348.1 or WP_001301828.1 or BC82_RS08555)
   MetaNetX MNXR54928

17. Arbutin 6-phosphate glucohydrolase, EC 3.2.1.86
   Arbutin 6-phosphate + H2O → D-Glucose 6-phosphate + Hydroquinone  (cytosol)
   Genes: BC82_RS08555 or WP_001301828.1 or WP_000110348.1 or WP_000078748.1
   MetaNetX MNXR80352

18. Arbutin 6-phosphate glucohydrolase, EC 3.2.1.86
   Arbutin 6-phosphate + H2O → beta-D-glucose 6-phosphate + Hydroquinone  (cytosol)
   Genes: BC82_RS09530 or (BC82_RS08555 or WP_000110348.1 or WP_001301828.1 or WP_000078748.1) or (BC82_RS08555 or WP_000110348.1 or WP_001301828.1 or WP_000078748.1)
   MetaNetX MNXR79708

19. alpha-D-Hexose 1-phosphate 1,6-phosphomutase
   alpha-D-Hexose 1-phosphate ⇌ alpha-D-Hexose 6-phosphate  (cytosol)
   Genes: WP_000775783.1 or BC82_RS17055

20. alcohol dehydrogenase (ethanol), EC 1.1.1.1, 1.1.1.71
   Ethanol + NAD+ ⇌ Acetaldehyde + H+ + NADH  (cytosol)
   Genes: (BC82_RS16535 or BC82_RS05175 or BC82_RS17475 or BC82_RS23435 or BC82_RS01665) or (BC82_RS01665 or BC82_RS16535 or BC82_RS05175 or BC82_RS17475 or BC82_RS23435)
   Rhea 25293; KEGG R00754; MetaNetX MNXR95725

21. Aldehyde Dehydrogenase (Acetaldehyde, NAD), EC 1.2.1.3, 1.2.1.5
   Acetaldehyde + H2O + NAD+ → Acetate + 2 H+ + NADH  (cytosol)
   Genes: WP_001301920.1 or WP_000153502.1 or WP_000115947.1 or WP_001503135.1 or WP_000048659.1
   Rhea 25297; KEGG R00710; MetaNetX MNXR95749

22. Acetyl Coenzyme A Synthetase, EC 6.2.1.1
   Acetate + ATP + CoA → Acetyl-CoA + AMP + Diphosphate  (cytosol)
   Genes: BC82_RS02625 or WP_000078217.1
   Rhea 23179; KEGG R00235; MetaNetX MNXR95413

23. pyruvate dehydrogenase (dihydrolipoamide) reversible, EC 2.3.1.12
   S-Acetyldihydrolipoamide + CoA ⇌ Acetyl-CoA + dihydrolipoamide  (cytosol)
   Genes: BC82_RS25050
   MetaNetX MNXR55828

24. pyruvate dehydrogenase (dihydrolipoamide dehydrogenase), EC 1.8.1.4
   dihydrolipoamide + NAD+ → H+ + lipoamide + NADH  (cytosol)
   Genes: BC82_RS25045 or BC82_RS25045 or BC82_RS23580
   MetaNetX MNXR55548

25. aldehyde dehydrogenase D glyceraldehyde NAD
   D-Glyceraldehyde + H2O + NAD+ → D-glycerate + 2 H+ + NADH  (cytosol)
   Genes: WP_000115947.1 or WP_001503135.1 or WP_000048659.1 or WP_001301920.1 or WP_000153502.1

26. 6-phospho-beta-glucosidase, EC 3.2.1.86
   6-Phospho-beta-D-glucosyl-(1,4)-D-glucose + H2O → D-Glucose 6-phosphate + D-glucose  (cytosol)
   Genes: (BC82_RS08555 or WP_000078748.1 or WP_000110348.1 or WP_001301828.1) or (BC82_RS08555 or WP_001301828.1 or WP_000110348.1 or WP_000078748.1)
   MetaNetX MNXR93692

27. aldose 1-epimerase (glucose), reversible, EC 5.1.3.3
   beta D-glucose ⇌ D-glucose  (cytosol)
   Genes: (WP_001167549.1 or BC82_RS21400) or BC82_RS21385
   MetaNetX MNXR93728

28. Hexokinase (D-Glucose:ATP), EC 2.7.1.1, 2.7.1.2
   ATP + D-glucose → ADP + D-Glucose 6-phosphate + H+  (cytosol)
   Genes: WP_000170346.1 or BC82_RS11140
   Rhea 17828; KEGG R00299; MetaNetX MNXR100612

29. Enolase, EC 4.2.1.11
   D-Glycerate 2-phosphate ⇌ H2O + Phosphoenolpyruvate  (cytosol)
   Genes: 1005401.3.3436_3.peg
   Rhea 10167; KEGG R00658; MetaNetX MNXR97932

30. Pyruvate Kinase, EC 2.7.1.40
   ADP + H+ + Phosphoenolpyruvate → ATP + Pyruvate  (cytosol)
   Genes: 1005401.3.2089_36.peg or 1005401.3.2295_36.peg
   Rhea 18160; KEGG R00200; MetaNetX MNXR103371

31. L-Lactate Dehydrogenase, EC 1.1.1.27
   L-lactate + NAD+ ⇌ H+ + NADH + Pyruvate  (cytosol)
   Genes: BC82_RS05095 or BC82_RS05095
   Rhea 23447; KEGG R00703; MetaNetX MNXR101040

32. phosphoenolpyruvate synthase, EC 2.7.9.2
   ATP + H2O + Pyruvate → AMP + 2 H+ + Phosphoenolpyruvate + phosphate  (cytosol)
   Genes: BC82_RS15225 or WP_000069325.1
   MetaNetX MNXR4414

33. fructose-1-phosphate kinase, EC 2.7.1.56
   ATP + D-Fructose 1-phosphate → ADP + D-Fructose 1,6-bisphosphate + H+  (cytosol)
   Genes: (unknown gene and (BC82_RS12155 or WP_000091263.1)) or (BC82_RS21395 or WP_000053415.1)
   MetaNetX MNXR2301

34. Glucose-1-phosphatase, irreversible
   D-Glucose 1-phosphate + H2O → D-glucose + phosphate  (cytosol)
   Genes: BC82_RS19685

35. glucose-1-phosphate adenylyltransferase, EC 2.7.7.27
   ATP + D-Glucose 1-phosphate + H+ → ADP alpha-D-glucoside(2-) + Diphosphate  (cytosol)
   Genes: (WP_000253975.1 or BC82_RS06140) and unknown gene
   MetaNetX MNXR33815

36. ATPD-glucose 6-phosphotransferase, EC 2.7.1.1
   ATP + beta D-glucose → ADP + beta-D-glucose 6-phosphate + H+  (cytosol)
   Genes: BC82_RS11140 or WP_000170346.1
   MetaNetX MNXR5673

37. 3-Phospho-D-erythronate hydro-lyase
   3-Phospho-D-erythronate ⇌ H2O + Phosphoenol-4-deoxy-3-tetrulosonate  (cytosol)
   Genes: BC82_RS11725 or WP_001255621.1

38. Phosphofructokinase, EC 2.7.1.11
   ATP + D-Tagatose 6-phosphate → ADP + H+ + D-Tagatose 1,6-biphosphate  (cytosol)
   Genes: ((BC82_RS12155 or WP_000091263.1) and unknown gene) or BC82_RS03475 or (WP_000053415.1 or BC82_RS21395)
   MetaNetX MNXR4173

Genes: BC82_RS08555, WP_000110348.1, WP_001301828.1, WP_000078748.1, BC82_RS09530, BC82_RS02625, WP_000078217.1, BC82_RS20125, WP_000775783.1, BC82_RS17055, BC82_RS16535, BC82_RS05175, BC82_RS17475, BC82_RS23435, BC82_RS01665, WP_001301920.1, WP_000153502.1, WP_000115947.1, WP_001503135.1, WP_000048659.1, BC82_RS13075, BC82_RS13165, 1005401.3.3436_3.peg, 1005401.3.2664_4.peg, 1005401.3.3604_5.peg, 1005401.3.4187_5.peg, 1005401.3.3614_10.peg, 1005401.3.4699_10.peg, 1005401.3.5036_8.peg, BC82_RS12155, WP_000091263.1, BC82_RS21395, WP_000053415.1, BC82_RS19685, WP_000789986.1, BC82_RS02910, WP_001167549.1, BC82_RS21400, BC82_RS21385, WP_000253975.1, BC82_RS06140, WP_000170346.1, BC82_RS11140, BC82_RS05095, BC82_RS25050, BC82_RS25045, BC82_RS23580, BC82_RS11725, WP_001255621.1, 1005401.3.2149_23.peg, 1005401.3.4690_22.peg, BC82_RS03475, 1005401.3.4803_27.peg, 1005401.3.3605_30.peg, 1005401.3.4342_34.peg, 1005401.3.5192_33.peg, 1005401.3.812_33.peg, BC82_RS21750, BC82_RS15225, WP_000069325.1, 1005401.3.2089_36.peg, 1005401.3.2295_36.peg, 1005401.3.4693_45.peg